One subsystem of AGORA 1.03 Bifidobacterium thermophilum RBL67, a genome-scale metabolic model of Bifidobacterium thermophilum RBL67: 33 reactions and 19 genes.

reaction | equation | compartment | EC | gene rule | PMID
R07384 | CMP + 2 H+ + Plasmenylethanolamine <=> 1-Alkenyl-2-acylglycerol + CDP-ethanolamine(1-) | cytosol | - | g.31452.CDS.966 | -
Ethanolamine ammonia-lyase | Ethanolamine => acetaldehyde + Ammonium | cytosol | 4.3.1.7 | g.31452.CDS.1308 | -
glucosamine-1-phosphate N-acetyltransferase | Acetyl-CoA + D-Glucosamine 1-phosphate => N-Acetyl-D-glucosamine 1-phosphate + CoA + H+ | cytosol | 2.3.1.157, 2.3.1.4 | 1254439.12.peg.1726 | -
glutamine synthetase (uaaAgld) | ATP + Ammonium + Undecaprenyl-diphospho-N-acetylmuramoyl-(N-acetylglucosamine)-L-alanyl-D-glutamyl-L-lysyl-D-alanyl-D-alanine => ADP + H+ + phosphate + Undecaprenyl-diphospho-N-acetylmuramoyl-(N-acetylglucosamine)-L-alanyl-D-glutaminyl-L-lysyl-D-alanyl-D-alanine | cytosol | 6.3.1.2 | g.31452.CDS.1411 or g.31452.CDS.742 | -
phosphoglucosamine mutase | D-Glucosamine 1-phosphate <=> D-Glucosamine 6-phosphate | cytosol | 5.4.2.10 | 1254439.12.peg.482 | -
DTDP-4-Dehydrorhamnose 3, 5-Epimerase | dTDP-4-dehydro-6-deoxy-alpha-D-glucose(2-) => dTDP-4-dehydro-6-deoxy-L-mannose(2-) | cytosol | 5.1.3.13 | g.31452.CDS.793 | -
myristoyl-lipoteichoic acid synthesis (n=24), linked, N-acetylglucosamine substituted | Myristoyllipoteichoic acid (n=24), linked, unsubstituted + 24 UDP-N-acetyl-alpha-D-glucosamine(2-) <=> 24 H+ + Myristoyllipoteichoic acid (n=24), linked, N-acetyl-D-glucosamine + 24 UDP | cytosol | - | g.31452.CDS.1305 | -
palmitoyl-lipoteichoic acid synthesis (n=24), linked, N-acetylglucosamine substituted | Palmitoyllipoteichoic acid (n=24), linked, unsubstituted + 24 UDP-N-acetyl-alpha-D-glucosamine(2-) <=> 24 H+ + Palmitoyllipoteichoic acid (n=24), linked, N-acetyl-D-glucosamine + 24 UDP | cytosol | - | g.31452.CDS.1305 | -
stearoyl-lipoteichoic acid synthesis (n=24), linked, N-acetylglucosamine substituted | Stearoyllipoteichoic acid (n=24), linked, unsubstituted + 24 UDP-N-acetyl-alpha-D-glucosamine(2-) <=> 24 H+ + Stearoyllipoteichoic acid (n=24), linked, N-acetyl-D-glucosamine + 24 UDP | cytosol | - | g.31452.CDS.1305 | -
anteisopentadecanoyl-lipoteichoic acid synthesis (n=24), linked, N-acetylglucosamine substituted | Anteisopentadecanoyllipoteichoic acid (n=24), linked, unsubstituted + 24 UDP-N-acetyl-alpha-D-glucosamine(2-) <=> Anteisopentadecanoyllipoteichoic acid (n=24), linked, N-acetyl-D-glucosamine + 24 H+ + 24 UDP | cytosol | - | g.31452.CDS.1305 | -
anteisoheptadecanoyl-lipoteichoic acid synthesis (n=24), linked, N-acetylglucosamine substituted | Anteisoheptadecanoyllipoteichoic acid (n=24), linked, unsubstituted + 24 UDP-N-acetyl-alpha-D-glucosamine(2-) <=> Anteisoheptadecanoyllipoteichoic acid (n=24), linked, N-acetyl-D-glucosamine + 24 H+ + 24 UDP | cytosol | - | g.31452.CDS.1305 | -
isotetradecanoyl-lipoteichoic acid synthesis (n=24), linked, N-acetylglucosamine substituted | Isotetradecanoyllipoteichoic acid (n=24), linked, unsubstituted + 24 UDP-N-acetyl-alpha-D-glucosamine(2-) <=> 24 H+ + Isotetradecanoyllipoteichoic acid (n=24), linked, N-acetyl-D-glucosamine + 24 UDP | cytosol | - | g.31452.CDS.1305 | -
isopentadecanoyl-lipoteichoic acid synthesis (n=24), linked, N-acetylglucosamine substituted | Isopentadecanoyllipoteichoic acid (n=24), linked, unsubstituted + 24 UDP-N-acetyl-alpha-D-glucosamine(2-) <=> 24 H+ + Isopentadecanoyllipoteichoic acid (n=24), linked, N-acetyl-D-glucosamine + 24 UDP | cytosol | - | g.31452.CDS.1305 | -
isohexadecanoyl-lipoteichoic acid synthesis (n=24), linked, N-acetylglucosamine substituted | Isohexadecanoyllipoteichoic acid (n=24), linked, unsubstituted + 24 UDP-N-acetyl-alpha-D-glucosamine(2-) <=> 24 H+ + Isohexadecanoyllipoteichoic acid (n=24), linked, N-acetyl-D-glucosamine + 24 UDP | cytosol | - | g.31452.CDS.1305 | -
isoheptadecanoyl-lipoteichoic acid synthesis (n=24), linked, N-acetylglucosamine substituted | Isoheptadecanoyllipoteichoic acid (n=24), linked, unsubstituted + 24 UDP-N-acetyl-alpha-D-glucosamine(2-) <=> 24 H+ + Isoheptadecanoyllipoteichoic acid (n=24), linked, N-acetyl-D-glucosamine + 24 UDP | cytosol | - | g.31452.CDS.1305 | -
Teichoic acid D-alanine substituted export | Peptidoglycan polymer (n-1 subunits) + Prenol-45n teichoic acid-alanine substituted <=> glycerol teichoic acid (n=45), linked, D-ala substituted + Undecaprenyl phosphate | cytosol | - | unknown gene and (g.31452.CDS.213 or g.31452.CDS.682) | -
UDP-N-acetylglucosamine:undecaprenylphosphate N-acetylglucosamine -1-phosphate transferase | UDP-N-acetyl-alpha-D-glucosamine(2-) + Undecaprenyl phosphate => UMP + Undecaprenyl diphospho N-acetyl-glucosamine | cytosol | - | g.31452.CDS.1305 | -
phospho-N-acetylmuramoyl-pentapeptide-transferase (gamma-glutamate) | UDP-N-acetylmuramoyl-L-alanyl-gamma-D-glutamyl-L-lysyl-D-alanyl-D-alanine + Undecaprenyl phosphate => Undecaprenyl-diphospho-N-acetylmuramoyl-L-alanyl-gamma-D-glutamyl-L-lysyl-D-alanyl-D-alanine + UMP | cytosol | 2.7.8.13 | g.31452.CDS.966 | -
UDP-N-acetylglucosamine-N-acetylmuramyl-(pentapeptide)pyrophosphoryl-undecaprenol N-acetylglucosamine transferase | Undecaprenyl-diphospho-N-acetylmuramoyl-L-alanyl-gamma-D-glutamyl-L-lysyl-D-alanyl-D-alanine + UDP-N-acetyl-alpha-D-glucosamine(2-) => H+ + Undecaprenyl-diphospho-N-acetylmuramoyl-(N-acetylglucosamine)-L-alanyl-gamma-D-glutamyl-L-lysyl-D-alanyl-D-alanine + UDP | cytosol | 2.4.1.227 | g.31452.CDS.501 | -
glutamine synthetase (uaaGgla) | ATP + Ammonium + Undecaprenyl-diphospho-N-acetylmuramoyl-(N-acetylglucosamine)-L-alanyl-gamma-D-glutamyl-L-lysyl-D-alanyl-D-alanine => ADP + H+ + phosphate + Undecaprenyl-diphospho-N-acetylmuramoyl-(N-acetylglucosamine)-L-alanyl-D-isoglutaminyl-L-lysyl-D-alanyl-D-alanine | cytosol | 6.3.1.2, 6.3.5.- | g.31452.CDS.1411 or g.31452.CDS.742 | -
phospho-N-acetylmuramoyl-pentapeptide-transferase (meso-2,6-diaminopimelate) | Undecaprenyl phosphate + UDP-N-acetylmuramoyl-L-alanyl-D-glutamyl-meso-2,6-diaminopimeloyl-D-alanyl-D-alanine => Undecaprenyl-diphospho-N-acetylmuramoyl-L-alanyl-D-glutamyl-meso-2,6-diaminopimeloyl-D-alanyl-D-alanine + UMP | cytosol | 2.7.8.13 | g.31452.CDS.966 | -
UDP-N-acetylglucosamine-N-acetylmuramyl-(pentapeptide)pyrophosphoryl-undecaprenol N-acetylglucosamine transferase | UDP-N-acetyl-alpha-D-glucosamine(2-) + Undecaprenyl-diphospho-N-acetylmuramoyl-L-alanyl-D-glutamyl-meso-2,6-diaminopimeloyl-D-alanyl-D-alanine => H+ + Undecaprenyl-diphospho-N-acetylmuramoyl-(N-acetylglucosamine)-L-ala-D-glu-meso-2,6-diaminopimeloyl-D-ala-D-ala + UDP | cytosol | 2.4.1.227 | g.31452.CDS.501 | -
glutamine synthetase (uaagmda) | ATP + Ammonium + Undecaprenyl-diphospho-N-acetylmuramoyl-(N-acetylglucosamine)-L-ala-D-glu-meso-2,6-diaminopimeloyl-D-ala-D-ala => ADP + H+ + phosphate + Undecaprenyl-diphospho-N-acetylmuramoyl-(N-acetylglucosamine)-L-alanyl-D-glutaminyl-meso-2,6-diaminopimeloyl-D-alanyl-D-alanine | cytosol | 6.3.1.2 | g.31452.CDS.742 or g.31452.CDS.1411 | -
Peptidoglycan subunit synthesis | Peptidoglycan polymer (n-1 subunits) + H+ + Undecaprenyl-diphospho-N-acetylmuramoyl-(N-acetylglucosamine)-L-ala-D-glu-meso-2,6-diaminopimeloyl-D-ala-D-ala => Peptidoglycan polymer (n subunits) + CO2 + Undecaprenyl diphosphate | cytosol | - | g.31452.CDS.1273 or g.31452.CDS.384 | -
undecaprenyl-diphosphatase | H2O + Undecaprenyl diphosphate => H+ + phosphate + Undecaprenyl phosphate | cytosol | - | g.31452.CDS.1197 | -
Teichoic acid glucose substituted export | Peptidoglycan polymer (n-1 subunits) + Prenol-45n teichoic acid-glucose substituted <=> glycerol teichoic acid (n=45), linked, glucose substituted + Undecaprenyl phosphate | cytosol | - | (g.31452.CDS.213 or g.31452.CDS.682) and unknown gene | -
Teichoic acid unsubstituted export | Peptidoglycan polymer (n-1 subunits) + Prenol-45n teichoic acid <=> glycerol teichoic acid (n=45), linked, unsubstituted + Undecaprenyl phosphate | cytosol | - | unknown gene and (g.31452.CDS.682 or g.31452.CDS.213) | -
UDP-N-acetylenolpyruvoylglucosamine reductase | H+ + NADPH + UDP-N-acetyl-3-O-(1-carboxyvinyl)-D-glucosamine => NADP+ + UDP-N-acetylmuramate | cytosol | 1.3.1.98 | g.31452.CDS.1518 | -
UDP-N-acetylmuramoyl-L-alanine synthetase | L-alanine + ATP + UDP-N-acetylmuramate => ADP + H+ + phosphate + UDP-N-acetylmuramoyl-L-alanine | cytosol | 6.3.2.8 | g.31452.CDS.785 | -
UDP-N-acetylmuramoyl-L-alanyl-D-glutamate synthetase | ATP + D-Glutamate + UDP-N-acetylmuramoyl-L-alanine => ADP + H+ + phosphate + UDP-N-acetylmuramoyl-L-alanyl-D-glutamate | cytosol | 6.3.2.9 | g.31452.CDS.333 | -
UDP-N-acetylmuramoyl-L-alanyl-D-glutamyl-meso-2,6-diaminopimelate synthetase | meso-2,6-Diaminoheptanedioate + ATP + UDP-N-acetylmuramoyl-L-alanyl-D-glutamate => ADP + H+ + phosphate + UDP-N-acetylmuramoyl-L-alanyl-D-gamma-glutamyl-meso-2,6-diaminopimelate | cytosol | 6.3.2.13 | g.31452.CDS.77 | -
UDP-N-acetylmuramoyl-L-alanyl-D-glutamyl-meso-2,6-diaminopimeloyl-D-alanyl-D-alanine synthetase | D-Alanyl-D-alanine + ATP + UDP-N-acetylmuramoyl-L-alanyl-D-gamma-glutamyl-meso-2,6-diaminopimelate => ADP + H+ + phosphate + UDP-N-acetylmuramoyl-L-alanyl-D-glutamyl-meso-2,6-diaminopimeloyl-D-alanyl-D-alanine | cytosol | 6.3.2.10 | g.31452.CDS.613 | -
Undecaprenyl diphosphate synthase | Farnesyl diphosphate + 8 Isopentenyl diphosphate => 8 Diphosphate + Undecaprenyl diphosphate | cytosol | 2.5.1, 2.5.1.31, 2.5.1. | unknown gene | -

Genes: g.31452.CDS.1305, g.31452.CDS.966, g.31452.CDS.1308, 1254439.12.peg.1726, g.31452.CDS.1411, g.31452.CDS.742, g.31452.CDS.1273, g.31452.CDS.384, 1254439.12.peg.482, g.31452.CDS.793, g.31452.CDS.213, g.31452.CDS.682, g.31452.CDS.77, g.31452.CDS.501, g.31452.CDS.333, g.31452.CDS.785, g.31452.CDS.1518, g.31452.CDS.1197, g.31452.CDS.613

Subsystem: Cell wall biosynthesis